Transport in an organism or community that the file does not name (part 92 of 110)
Subsystem of modelKMX_EST (edkerk/pcSecYeastSpecies), a genome-scale metabolic model of an organism or community that the file does not name. It holds 21473 reactions and 269 genes.
The model file names no subsystems; reactions are grouped by the subsystem or pathway that their identifiers have in BiGG, VMH, KEGG or MetaCyc, so a group may be only a fragment of its pathway.

16884. antiport: H+ vs L-tyrosine [e]<=>[c] (r_1474_18_rvs)
   H+ [extracellular] + L-tyrosine [cytoplasm] → H+ [cytoplasm] + L-tyrosine [extracellular]
   Genes: KLMA_50232

16885. symport: H+, L-tyrosine [e]=>[c] (r_1378_18)
   H+ [extracellular] + L-tyrosine [extracellular] → H+ [cytoplasm] + L-tyrosine [cytoplasm]
   Genes: KLMA_30509

16886. antiport: H+ vs L-tyrosine [e]<=>[c] (r_1474_19_rvs)
   H+ [extracellular] + L-tyrosine [cytoplasm] → H+ [cytoplasm] + L-tyrosine [extracellular]
   Genes: KLMA_10532

16887. symport: H+, L-tyrosine [e]=>[c] (r_1378_19)
   H+ [extracellular] + L-tyrosine [extracellular] → H+ [cytoplasm] + L-tyrosine [cytoplasm]
   Genes: KLMA_10107

16888. antiport: H+ vs L-tyrosine [e]<=>[c] (r_1474_1_rvs)
   H+ [extracellular] + L-tyrosine [cytoplasm] → H+ [cytoplasm] + L-tyrosine [extracellular]
   Genes: KLMA_80174

16889. symport: H+, L-tyrosine [e]=>[c] (r_1378_2)
   H+ [extracellular] + L-tyrosine [extracellular] → H+ [cytoplasm] + L-tyrosine [cytoplasm]
   Genes: KLMA_70214

16890. antiport: H+ vs L-tyrosine [e]<=>[c] (r_1474_20_rvs)
   H+ [extracellular] + L-tyrosine [cytoplasm] → H+ [cytoplasm] + L-tyrosine [extracellular]
   Genes: KLMA_40096

16891. symport: H+, L-tyrosine [e]=>[c] (r_1378_20)
   H+ [extracellular] + L-tyrosine [extracellular] → H+ [cytoplasm] + L-tyrosine [cytoplasm]
   Genes: KLMA_30073

16892. antiport: H+ vs L-tyrosine [e]<=>[c] (r_1474_21_rvs)
   H+ [extracellular] + L-tyrosine [cytoplasm] → H+ [cytoplasm] + L-tyrosine [extracellular]
   Genes: KLMA_20544

16893. symport: H+, L-tyrosine [e]=>[c] (r_1378_21)
   H+ [extracellular] + L-tyrosine [extracellular] → H+ [cytoplasm] + L-tyrosine [cytoplasm]
   Genes: KLMA_80416

16894. antiport: H+ vs L-tyrosine [e]<=>[c] (r_1474_22_rvs)
   H+ [extracellular] + L-tyrosine [cytoplasm] → H+ [cytoplasm] + L-tyrosine [extracellular]
   Genes: KLMA_20151

16895. symport: H+, L-tyrosine [e]=>[c] (r_1378_22)
   H+ [extracellular] + L-tyrosine [extracellular] → H+ [cytoplasm] + L-tyrosine [cytoplasm]
   Genes: KLMA_30017

16896. antiport: H+ vs L-tyrosine [e]<=>[c] (r_1474_23_rvs)
   H+ [extracellular] + L-tyrosine [cytoplasm] → H+ [cytoplasm] + L-tyrosine [extracellular]
   Genes: KLMA_40084

16897. symport: H+, L-tyrosine [e]=>[c] (r_1378_23)
   H+ [extracellular] + L-tyrosine [extracellular] → H+ [cytoplasm] + L-tyrosine [cytoplasm]
   Genes: KLMA_60221

16898. antiport: H+ vs L-tyrosine [e]<=>[c] (r_1474_24_rvs)
   H+ [extracellular] + L-tyrosine [cytoplasm] → H+ [cytoplasm] + L-tyrosine [extracellular]
   Genes: KLMA_50139

16899. symport: H+, L-tyrosine [e]=>[c] (r_1378_24)
   H+ [extracellular] + L-tyrosine [extracellular] → H+ [cytoplasm] + L-tyrosine [cytoplasm]
   Genes: KLMA_50232

16900. antiport: H+ vs L-tyrosine [e]<=>[c] (r_1474_2_rvs)
   H+ [extracellular] + L-tyrosine [cytoplasm] → H+ [cytoplasm] + L-tyrosine [extracellular]
   Genes: KLMA_40123

16901. symport: H+, L-tyrosine [e]=>[c] (r_1378_25)
   H+ [extracellular] + L-tyrosine [extracellular] → H+ [cytoplasm] + L-tyrosine [cytoplasm]
   Genes: KLMA_30352

16902. antiport: H+ vs L-tyrosine [e]<=>[c] (r_1474_3_rvs)
   H+ [extracellular] + L-tyrosine [cytoplasm] → H+ [cytoplasm] + L-tyrosine [extracellular]
   Genes: KLMA_60074

16903. symport: H+, L-tyrosine [e]=>[c] (r_1378_26)
   H+ [extracellular] + L-tyrosine [extracellular] → H+ [cytoplasm] + L-tyrosine [cytoplasm]
   Genes: KLMA_50507

16904. antiport: H+ vs L-tyrosine [e]<=>[c] (r_1474_4_rvs)
   H+ [extracellular] + L-tyrosine [cytoplasm] → H+ [cytoplasm] + L-tyrosine [extracellular]
   Genes: KLMA_10789

16905. symport: H+, L-tyrosine [e]=>[c] (r_1378_27)
   H+ [extracellular] + L-tyrosine [extracellular] → H+ [cytoplasm] + L-tyrosine [cytoplasm]
   Genes: KLMA_10532

16906. antiport: H+ vs L-tyrosine [e]<=>[c] (r_1474_5_rvs)
   H+ [extracellular] + L-tyrosine [cytoplasm] → H+ [cytoplasm] + L-tyrosine [extracellular]
   Genes: KLMA_10394

16907. symport: H+, L-tyrosine [e]=>[c] (r_1378_28)
   H+ [extracellular] + L-tyrosine [extracellular] → H+ [cytoplasm] + L-tyrosine [cytoplasm]
   Genes: KLMA_10386

16908. antiport: H+ vs L-tyrosine [e]<=>[c] (r_1474_6_rvs)
   H+ [extracellular] + L-tyrosine [cytoplasm] → H+ [cytoplasm] + L-tyrosine [extracellular]
   Genes: KLMA_10071

16909. symport: H+, L-tyrosine [e]=>[c] (r_1378_29)
   H+ [extracellular] + L-tyrosine [extracellular] → H+ [cytoplasm] + L-tyrosine [cytoplasm]
   Genes: KLMA_70384

16910. antiport: H+ vs L-tyrosine [e]<=>[c] (r_1474_7_rvs)
   H+ [extracellular] + L-tyrosine [cytoplasm] → H+ [cytoplasm] + L-tyrosine [extracellular]
   Genes: KLMA_80054

16911. symport: H+, L-tyrosine [e]=>[c] (r_1378_3)
   H+ [extracellular] + L-tyrosine [extracellular] → H+ [cytoplasm] + L-tyrosine [cytoplasm]
   Genes: KLMA_20681

16912. antiport: H+ vs L-tyrosine [e]<=>[c] (r_1474_8_rvs)
   H+ [extracellular] + L-tyrosine [cytoplasm] → H+ [cytoplasm] + L-tyrosine [extracellular]
   Genes: KLMA_80071

16913. symport: H+, L-tyrosine [e]=>[c] (r_1378_30)
   H+ [extracellular] + L-tyrosine [extracellular] → H+ [cytoplasm] + L-tyrosine [cytoplasm]
   Genes: KLMA_80006

16914. antiport: H+ vs L-tyrosine [e]<=>[c] (r_1474_9_rvs)
   H+ [extracellular] + L-tyrosine [cytoplasm] → H+ [cytoplasm] + L-tyrosine [extracellular]
   Genes: KLMA_10009

16915. symport: H+, L-tyrosine [e]=>[c] (r_1378_31)
   H+ [extracellular] + L-tyrosine [extracellular] → H+ [cytoplasm] + L-tyrosine [cytoplasm]
   Genes: KLMA_80007

16916. diffusion: L-tyrosine [e]<=>[c] (r_1666_10_rvs)
   L-tyrosine [cytoplasm] → L-tyrosine [extracellular]
   Genes: KLMA_30276

16917. symport: H+, L-tyrosine [e]=>[c] (r_1378_32)
   H+ [extracellular] + L-tyrosine [extracellular] → H+ [cytoplasm] + L-tyrosine [cytoplasm]
   Genes: KLMA_60557

16918. diffusion: L-tyrosine [e]<=>[c] (r_1666_11_rvs)
   L-tyrosine [cytoplasm] → L-tyrosine [extracellular]
   Genes: KLMA_20151

16919. symport: H+, L-tyrosine [e]=>[c] (r_1378_4)
   H+ [extracellular] + L-tyrosine [extracellular] → H+ [cytoplasm] + L-tyrosine [cytoplasm]
   Genes: KLMA_10102

16920. diffusion: L-tyrosine [e]<=>[c] (r_1666_12_rvs)
   L-tyrosine [cytoplasm] → L-tyrosine [extracellular]
   Genes: KLMA_40084

16921. symport: H+, L-tyrosine [e]=>[c] (r_1378_5)
   H+ [extracellular] + L-tyrosine [extracellular] → H+ [cytoplasm] + L-tyrosine [cytoplasm]
   Genes: KLMA_70424

16922. diffusion: L-tyrosine [e]<=>[c] (r_1666_13_rvs)
   L-tyrosine [cytoplasm] → L-tyrosine [extracellular]
   Genes: KLMA_50139

16923. symport: H+, L-tyrosine [e]=>[c] (r_1378_6)
   H+ [extracellular] + L-tyrosine [extracellular] → H+ [cytoplasm] + L-tyrosine [cytoplasm]
   Genes: KLMA_80233

16924. diffusion: L-tyrosine [e]<=>[c] (r_1666_1_rvs)
   L-tyrosine [cytoplasm] → L-tyrosine [extracellular]
   Genes: KLMA_10519

16925. symport: H+, L-tyrosine [e]=>[c] (r_1378_7)
   H+ [extracellular] + L-tyrosine [extracellular] → H+ [cytoplasm] + L-tyrosine [cytoplasm]
   Genes: KLMA_70152

16926. diffusion: L-tyrosine [e]<=>[c] (r_1666_2_rvs)
   L-tyrosine [cytoplasm] → L-tyrosine [extracellular]
   Genes: KLMA_10008

16927. symport: H+, L-tyrosine [e]=>[c] (r_1378_8)
   H+ [extracellular] + L-tyrosine [extracellular] → H+ [cytoplasm] + L-tyrosine [cytoplasm]
   Genes: KLMA_80122

16928. diffusion: L-tyrosine [e]<=>[c] (r_1666_3_rvs)
   L-tyrosine [cytoplasm] → L-tyrosine [extracellular]
   Genes: KLMA_10010

16929. symport: H+, L-tyrosine [e]=>[c] (r_1378_9)
   H+ [extracellular] + L-tyrosine [extracellular] → H+ [cytoplasm] + L-tyrosine [cytoplasm]
   Genes: KLMA_40123

16930. diffusion: L-tyrosine [e]<=>[c] (r_1666_4_rvs)
   L-tyrosine [cytoplasm] → L-tyrosine [extracellular]
   Genes: KLMA_40087

16931. antiport: H+ vs L-tyrosine [e]<=>[c] (r_1474_10_fwd)
   H+ [cytoplasm] + L-tyrosine [extracellular] → H+ [extracellular] + L-tyrosine [cytoplasm]
   Genes: KLMA_30001

16932. diffusion: L-tyrosine [e]<=>[c] (r_1666_5_rvs)
   L-tyrosine [cytoplasm] → L-tyrosine [extracellular]
   Genes: KLMA_40627

16933. antiport: H+ vs L-tyrosine [e]<=>[c] (r_1474_11_fwd)
   H+ [cytoplasm] + L-tyrosine [extracellular] → H+ [extracellular] + L-tyrosine [cytoplasm]
   Genes: KLMA_50001

16934. diffusion: L-tyrosine [e]<=>[c] (r_1666_6_rvs)
   L-tyrosine [cytoplasm] → L-tyrosine [extracellular]
   Genes: KLMA_30001

16935. antiport: H+ vs L-tyrosine [e]<=>[c] (r_1474_12_fwd)
   H+ [cytoplasm] + L-tyrosine [extracellular] → H+ [extracellular] + L-tyrosine [cytoplasm]
   Genes: KLMA_60558

16936. diffusion: L-tyrosine [e]<=>[c] (r_1666_7_rvs)
   L-tyrosine [cytoplasm] → L-tyrosine [extracellular]
   Genes: KLMA_50001

16937. antiport: H+ vs L-tyrosine [e]<=>[c] (r_1474_13_fwd)
   H+ [cytoplasm] + L-tyrosine [extracellular] → H+ [extracellular] + L-tyrosine [cytoplasm]
   Genes: KLMA_70001

16938. diffusion: L-tyrosine [e]<=>[c] (r_1666_8_rvs)
   L-tyrosine [cytoplasm] → L-tyrosine [extracellular]
   Genes: KLMA_60558

16939. antiport: H+ vs L-tyrosine [e]<=>[c] (r_1474_14_fwd)
   H+ [cytoplasm] + L-tyrosine [extracellular] → H+ [extracellular] + L-tyrosine [cytoplasm]
   Genes: KLMA_20366

16940. diffusion: L-tyrosine [e]<=>[c] (r_1666_9_rvs)
   L-tyrosine [cytoplasm] → L-tyrosine [extracellular]
   Genes: KLMA_70001

16941. antiport: H+ vs L-tyrosine [e]<=>[c] (r_1474_15_fwd)
   H+ [cytoplasm] + L-tyrosine [extracellular] → H+ [extracellular] + L-tyrosine [cytoplasm]
   Genes: KLMA_30073

16942. antiport: H+ vs L-tyrosine [e]<=>[c] (r_1474_16_fwd)
   H+ [cytoplasm] + L-tyrosine [extracellular] → H+ [extracellular] + L-tyrosine [cytoplasm]
   Genes: KLMA_80416

16943. antiport: H+ vs L-tyrosine [e]<=>[c] (r_1474_17_fwd)
   H+ [cytoplasm] + L-tyrosine [extracellular] → H+ [extracellular] + L-tyrosine [cytoplasm]
   Genes: KLMA_50233

16944. antiport: H+ vs L-tyrosine [e]<=>[c] (r_1474_18_fwd)
   H+ [cytoplasm] + L-tyrosine [extracellular] → H+ [extracellular] + L-tyrosine [cytoplasm]
   Genes: KLMA_50232

16945. antiport: H+ vs L-tyrosine [e]<=>[c] (r_1474_19_fwd)
   H+ [cytoplasm] + L-tyrosine [extracellular] → H+ [extracellular] + L-tyrosine [cytoplasm]
   Genes: KLMA_10532

16946. antiport: H+ vs L-tyrosine [e]<=>[c] (r_1474_1_fwd)
   H+ [cytoplasm] + L-tyrosine [extracellular] → H+ [extracellular] + L-tyrosine [cytoplasm]
   Genes: KLMA_80174

16947. antiport: H+ vs L-tyrosine [e]<=>[c] (r_1474_20_fwd)
   H+ [cytoplasm] + L-tyrosine [extracellular] → H+ [extracellular] + L-tyrosine [cytoplasm]
   Genes: KLMA_40096

16948. antiport: H+ vs L-tyrosine [e]<=>[c] (r_1474_21_fwd)
   H+ [cytoplasm] + L-tyrosine [extracellular] → H+ [extracellular] + L-tyrosine [cytoplasm]
   Genes: KLMA_20544

16949. antiport: H+ vs L-tyrosine [e]<=>[c] (r_1474_22_fwd)
   H+ [cytoplasm] + L-tyrosine [extracellular] → H+ [extracellular] + L-tyrosine [cytoplasm]
   Genes: KLMA_20151

16950. antiport: H+ vs L-tyrosine [e]<=>[c] (r_1474_23_fwd)
   H+ [cytoplasm] + L-tyrosine [extracellular] → H+ [extracellular] + L-tyrosine [cytoplasm]
   Genes: KLMA_40084

16951. antiport: H+ vs L-tyrosine [e]<=>[c] (r_1474_24_fwd)
   H+ [cytoplasm] + L-tyrosine [extracellular] → H+ [extracellular] + L-tyrosine [cytoplasm]
   Genes: KLMA_50139

16952. antiport: H+ vs L-tyrosine [e]<=>[c] (r_1474_2_fwd)
   H+ [cytoplasm] + L-tyrosine [extracellular] → H+ [extracellular] + L-tyrosine [cytoplasm]
   Genes: KLMA_40123

16953. antiport: H+ vs L-tyrosine [e]<=>[c] (r_1474_3_fwd)
   H+ [cytoplasm] + L-tyrosine [extracellular] → H+ [extracellular] + L-tyrosine [cytoplasm]
   Genes: KLMA_60074

16954. antiport: H+ vs L-tyrosine [e]<=>[c] (r_1474_4_fwd)
   H+ [cytoplasm] + L-tyrosine [extracellular] → H+ [extracellular] + L-tyrosine [cytoplasm]
   Genes: KLMA_10789

16955. antiport: H+ vs L-tyrosine [e]<=>[c] (r_1474_5_fwd)
   H+ [cytoplasm] + L-tyrosine [extracellular] → H+ [extracellular] + L-tyrosine [cytoplasm]
   Genes: KLMA_10394

16956. antiport: H+ vs L-tyrosine [e]<=>[c] (r_1474_6_fwd)
   H+ [cytoplasm] + L-tyrosine [extracellular] → H+ [extracellular] + L-tyrosine [cytoplasm]
   Genes: KLMA_10071

16957. antiport: H+ vs L-tyrosine [e]<=>[c] (r_1474_7_fwd)
   H+ [cytoplasm] + L-tyrosine [extracellular] → H+ [extracellular] + L-tyrosine [cytoplasm]
   Genes: KLMA_80054

16958. antiport: H+ vs L-tyrosine [e]<=>[c] (r_1474_8_fwd)
   H+ [cytoplasm] + L-tyrosine [extracellular] → H+ [extracellular] + L-tyrosine [cytoplasm]
   Genes: KLMA_80071

16959. antiport: H+ vs L-tyrosine [e]<=>[c] (r_1474_9_fwd)
   H+ [cytoplasm] + L-tyrosine [extracellular] → H+ [extracellular] + L-tyrosine [cytoplasm]
   Genes: KLMA_10009

16960. diffusion: L-tyrosine [e]<=>[c] (r_1666_10_fwd)
   L-tyrosine [extracellular] → L-tyrosine [cytoplasm]
   Genes: KLMA_30276

16961. diffusion: L-tyrosine [e]<=>[c] (r_1666_11_fwd)
   L-tyrosine [extracellular] → L-tyrosine [cytoplasm]
   Genes: KLMA_20151

16962. diffusion: L-tyrosine [e]<=>[c] (r_1666_12_fwd)
   L-tyrosine [extracellular] → L-tyrosine [cytoplasm]
   Genes: KLMA_40084

16963. diffusion: L-tyrosine [e]<=>[c] (r_1666_13_fwd)
   L-tyrosine [extracellular] → L-tyrosine [cytoplasm]
   Genes: KLMA_50139

16964. diffusion: L-tyrosine [e]<=>[c] (r_1666_1_fwd)
   L-tyrosine [extracellular] → L-tyrosine [cytoplasm]
   Genes: KLMA_10519

16965. diffusion: L-tyrosine [e]<=>[c] (r_1666_2_fwd)
   L-tyrosine [extracellular] → L-tyrosine [cytoplasm]
   Genes: KLMA_10008

16966. diffusion: L-tyrosine [e]<=>[c] (r_1666_3_fwd)
   L-tyrosine [extracellular] → L-tyrosine [cytoplasm]
   Genes: KLMA_10010

16967. diffusion: L-tyrosine [e]<=>[c] (r_1666_4_fwd)
   L-tyrosine [extracellular] → L-tyrosine [cytoplasm]
   Genes: KLMA_40087

16968. diffusion: L-tyrosine [e]<=>[c] (r_1666_5_fwd)
   L-tyrosine [extracellular] → L-tyrosine [cytoplasm]
   Genes: KLMA_40627

16969. diffusion: L-tyrosine [e]<=>[c] (r_1666_6_fwd)
   L-tyrosine [extracellular] → L-tyrosine [cytoplasm]
   Genes: KLMA_30001

16970. diffusion: L-tyrosine [e]<=>[c] (r_1666_7_fwd)
   L-tyrosine [extracellular] → L-tyrosine [cytoplasm]
   Genes: KLMA_50001

16971. diffusion: L-tyrosine [e]<=>[c] (r_1666_8_fwd)
   L-tyrosine [extracellular] → L-tyrosine [cytoplasm]
   Genes: KLMA_60558

16972. diffusion: L-tyrosine [e]<=>[c] (r_1666_9_fwd)
   L-tyrosine [extracellular] → L-tyrosine [cytoplasm]
   Genes: KLMA_70001

16973. active diffusion: L-valine [c]=>[e] (r_1274_1)
   ATP [cytoplasm] + H2O [cytoplasm] + L-valine [cytoplasm] → H+ [cytoplasm] + ADP [cytoplasm] + phosphate [cytoplasm] + L-valine [extracellular]
   Genes: KLMA_20471

16974. active diffusion: L-valine [e]=>[c] (r_1275_1)
   ATP [cytoplasm] + H2O [cytoplasm] + L-valine [extracellular] → H+ [cytoplasm] + ADP [cytoplasm] + phosphate [cytoplasm] + L-valine [cytoplasm]
   Genes: KLMA_10655

16975. active diffusion: L-valine [c]=>[e] (r_1274_2)
   ATP [cytoplasm] + H2O [cytoplasm] + L-valine [cytoplasm] → H+ [cytoplasm] + ADP [cytoplasm] + phosphate [cytoplasm] + L-valine [extracellular]
   Genes: KLMA_10655

16976. active diffusion: L-valine [e]=>[c] (r_1275_2)
   ATP [cytoplasm] + H2O [cytoplasm] + L-valine [extracellular] → H+ [cytoplasm] + ADP [cytoplasm] + phosphate [cytoplasm] + L-valine [cytoplasm]
   Genes: KLMA_40244

16977. active diffusion: L-valine [c]=>[e] (r_1274_3)
   ATP [cytoplasm] + H2O [cytoplasm] + L-valine [cytoplasm] → H+ [cytoplasm] + ADP [cytoplasm] + phosphate [cytoplasm] + L-valine [extracellular]
   Genes: KLMA_40244

16978. active diffusion: L-valine [e]=>[c] (r_1275_3)
   ATP [cytoplasm] + H2O [cytoplasm] + L-valine [extracellular] → H+ [cytoplasm] + ADP [cytoplasm] + phosphate [cytoplasm] + L-valine [cytoplasm]
   Genes: KLMA_40245

16979. active diffusion: L-valine [c]=>[e] (r_1274_4)
   ATP [cytoplasm] + H2O [cytoplasm] + L-valine [cytoplasm] → H+ [cytoplasm] + ADP [cytoplasm] + phosphate [cytoplasm] + L-valine [extracellular]
   Genes: KLMA_40245

16980. active diffusion: L-valine [e]=>[c] (r_1275_4)
   ATP [cytoplasm] + H2O [cytoplasm] + L-valine [extracellular] → H+ [cytoplasm] + ADP [cytoplasm] + phosphate [cytoplasm] + L-valine [cytoplasm]
   Genes: KLMA_10653

16981. active diffusion: L-valine [c]=>[e] (r_1274_5)
   ATP [cytoplasm] + H2O [cytoplasm] + L-valine [cytoplasm] → H+ [cytoplasm] + ADP [cytoplasm] + phosphate [cytoplasm] + L-valine [extracellular]
   Genes: KLMA_10653

16982. symport: H+, L-valine [e]=>[c] (r_1379_1)
   H+ [extracellular] + L-valine [extracellular] → H+ [cytoplasm] + L-valine [cytoplasm]
   Genes: KLMA_50040

16983. antiport: H+ vs L-valine [e]<=>[c] (r_1475_10_rvs)
   L-valine [cytoplasm] + H+ [extracellular] → H+ [cytoplasm] + L-valine [extracellular]
   Genes: KLMA_30001

16984. symport: H+, L-valine [e]=>[c] (r_1379_10)
   H+ [extracellular] + L-valine [extracellular] → H+ [cytoplasm] + L-valine [cytoplasm]
   Genes: KLMA_20833

16985. antiport: H+ vs L-valine [e]<=>[c] (r_1475_11_rvs)
   L-valine [cytoplasm] + H+ [extracellular] → H+ [cytoplasm] + L-valine [extracellular]
   Genes: KLMA_50001

16986. symport: H+, L-valine [e]=>[c] (r_1379_11)
   H+ [extracellular] + L-valine [extracellular] → H+ [cytoplasm] + L-valine [cytoplasm]
   Genes: KLMA_50637

16987. antiport: H+ vs L-valine [e]<=>[c] (r_1475_12_rvs)
   L-valine [cytoplasm] + H+ [extracellular] → H+ [cytoplasm] + L-valine [extracellular]
   Genes: KLMA_60558

16988. symport: H+, L-valine [e]=>[c] (r_1379_12)
   H+ [extracellular] + L-valine [extracellular] → H+ [cytoplasm] + L-valine [cytoplasm]
   Genes: KLMA_10106

16989. antiport: H+ vs L-valine [e]<=>[c] (r_1475_13_rvs)
   L-valine [cytoplasm] + H+ [extracellular] → H+ [cytoplasm] + L-valine [extracellular]
   Genes: KLMA_70001

16990. symport: H+, L-valine [e]=>[c] (r_1379_13)
   H+ [extracellular] + L-valine [extracellular] → H+ [cytoplasm] + L-valine [cytoplasm]
   Genes: KLMA_60074

16991. antiport: H+ vs L-valine [e]<=>[c] (r_1475_14_rvs)
   L-valine [cytoplasm] + H+ [extracellular] → H+ [cytoplasm] + L-valine [extracellular]
   Genes: KLMA_20366

16992. symport: H+, L-valine [e]=>[c] (r_1379_14)
   H+ [extracellular] + L-valine [extracellular] → H+ [cytoplasm] + L-valine [cytoplasm]
   Genes: KLMA_10394

16993. antiport: H+ vs L-valine [e]<=>[c] (r_1475_15_rvs)
   L-valine [cytoplasm] + H+ [extracellular] → H+ [cytoplasm] + L-valine [extracellular]
   Genes: KLMA_30073

16994. symport: H+, L-valine [e]=>[c] (r_1379_15)
   H+ [extracellular] + L-valine [extracellular] → H+ [cytoplasm] + L-valine [cytoplasm]
   Genes: KLMA_10071

16995. antiport: H+ vs L-valine [e]<=>[c] (r_1475_16_rvs)
   L-valine [cytoplasm] + H+ [extracellular] → H+ [cytoplasm] + L-valine [extracellular]
   Genes: KLMA_50233

16996. symport: H+, L-valine [e]=>[c] (r_1379_16)
   H+ [extracellular] + L-valine [extracellular] → H+ [cytoplasm] + L-valine [cytoplasm]
   Genes: KLMA_80054

16997. antiport: H+ vs L-valine [e]<=>[c] (r_1475_17_rvs)
   L-valine [cytoplasm] + H+ [extracellular] → H+ [cytoplasm] + L-valine [extracellular]
   Genes: KLMA_50232

16998. symport: H+, L-valine [e]=>[c] (r_1379_17)
   H+ [extracellular] + L-valine [extracellular] → H+ [cytoplasm] + L-valine [cytoplasm]
   Genes: KLMA_30509

16999. antiport: H+ vs L-valine [e]<=>[c] (r_1475_18_rvs)
   L-valine [cytoplasm] + H+ [extracellular] → H+ [cytoplasm] + L-valine [extracellular]
   Genes: KLMA_10532

17000. symport: H+, L-valine [e]=>[c] (r_1379_18)
   H+ [extracellular] + L-valine [extracellular] → H+ [cytoplasm] + L-valine [cytoplasm]
   Genes: KLMA_10107

17001. antiport: H+ vs L-valine [e]<=>[c] (r_1475_19_rvs)
   L-valine [cytoplasm] + H+ [extracellular] → H+ [cytoplasm] + L-valine [extracellular]
   Genes: KLMA_40096

17002. symport: H+, L-valine [e]=>[c] (r_1379_19)
   H+ [extracellular] + L-valine [extracellular] → H+ [cytoplasm] + L-valine [cytoplasm]
   Genes: KLMA_30073

17003. antiport: H+ vs L-valine [e]<=>[c] (r_1475_1_rvs)
   L-valine [cytoplasm] + H+ [extracellular] → H+ [cytoplasm] + L-valine [extracellular]
   Genes: KLMA_80174

17004. symport: H+, L-valine [e]=>[c] (r_1379_2)
   H+ [extracellular] + L-valine [extracellular] → H+ [cytoplasm] + L-valine [cytoplasm]
   Genes: KLMA_70214

17005. antiport: H+ vs L-valine [e]<=>[c] (r_1475_20_rvs)
   L-valine [cytoplasm] + H+ [extracellular] → H+ [cytoplasm] + L-valine [extracellular]
   Genes: KLMA_20544

17006. symport: H+, L-valine [e]=>[c] (r_1379_20)
   H+ [extracellular] + L-valine [extracellular] → H+ [cytoplasm] + L-valine [cytoplasm]
   Genes: KLMA_80416

17007. antiport: H+ vs L-valine [e]<=>[c] (r_1475_21_rvs)
   L-valine [cytoplasm] + H+ [extracellular] → H+ [cytoplasm] + L-valine [extracellular]
   Genes: KLMA_20151

17008. symport: H+, L-valine [e]=>[c] (r_1379_21)
   H+ [extracellular] + L-valine [extracellular] → H+ [cytoplasm] + L-valine [cytoplasm]
   Genes: KLMA_30017

17009. antiport: H+ vs L-valine [e]<=>[c] (r_1475_22_rvs)
   L-valine [cytoplasm] + H+ [extracellular] → H+ [cytoplasm] + L-valine [extracellular]
   Genes: KLMA_40084

17010. symport: H+, L-valine [e]=>[c] (r_1379_22)
   H+ [extracellular] + L-valine [extracellular] → H+ [cytoplasm] + L-valine [cytoplasm]
   Genes: KLMA_60221

17011. antiport: H+ vs L-valine [e]<=>[c] (r_1475_23_rvs)
   L-valine [cytoplasm] + H+ [extracellular] → H+ [cytoplasm] + L-valine [extracellular]
   Genes: KLMA_50139

17012. symport: H+, L-valine [e]=>[c] (r_1379_23)
   H+ [extracellular] + L-valine [extracellular] → H+ [cytoplasm] + L-valine [cytoplasm]
   Genes: KLMA_50232

17013. antiport: H+ vs L-valine [e]<=>[c] (r_1475_2_rvs)
   L-valine [cytoplasm] + H+ [extracellular] → H+ [cytoplasm] + L-valine [extracellular]
   Genes: KLMA_40123

17014. symport: H+, L-valine [e]=>[c] (r_1379_24)
   H+ [extracellular] + L-valine [extracellular] → H+ [cytoplasm] + L-valine [cytoplasm]
   Genes: KLMA_30352

17015. antiport: H+ vs L-valine [e]<=>[c] (r_1475_3_rvs)
   L-valine [cytoplasm] + H+ [extracellular] → H+ [cytoplasm] + L-valine [extracellular]
   Genes: KLMA_60074

17016. symport: H+, L-valine [e]=>[c] (r_1379_25)
   H+ [extracellular] + L-valine [extracellular] → H+ [cytoplasm] + L-valine [cytoplasm]
   Genes: KLMA_50507

17017. antiport: H+ vs L-valine [e]<=>[c] (r_1475_4_rvs)
   L-valine [cytoplasm] + H+ [extracellular] → H+ [cytoplasm] + L-valine [extracellular]
   Genes: KLMA_10789

17018. symport: H+, L-valine [e]=>[c] (r_1379_26)
   H+ [extracellular] + L-valine [extracellular] → H+ [cytoplasm] + L-valine [cytoplasm]
   Genes: KLMA_10532

17019. antiport: H+ vs L-valine [e]<=>[c] (r_1475_5_rvs)
   L-valine [cytoplasm] + H+ [extracellular] → H+ [cytoplasm] + L-valine [extracellular]
   Genes: KLMA_10394

17020. symport: H+, L-valine [e]=>[c] (r_1379_27)
   H+ [extracellular] + L-valine [extracellular] → H+ [cytoplasm] + L-valine [cytoplasm]
   Genes: KLMA_10386

17021. antiport: H+ vs L-valine [e]<=>[c] (r_1475_6_rvs)
   L-valine [cytoplasm] + H+ [extracellular] → H+ [cytoplasm] + L-valine [extracellular]
   Genes: KLMA_10071

17022. symport: H+, L-valine [e]=>[c] (r_1379_28)
   H+ [extracellular] + L-valine [extracellular] → H+ [cytoplasm] + L-valine [cytoplasm]
   Genes: KLMA_70384

17023. antiport: H+ vs L-valine [e]<=>[c] (r_1475_7_rvs)
   L-valine [cytoplasm] + H+ [extracellular] → H+ [cytoplasm] + L-valine [extracellular]
   Genes: KLMA_80054

17024. symport: H+, L-valine [e]=>[c] (r_1379_29)
   H+ [extracellular] + L-valine [extracellular] → H+ [cytoplasm] + L-valine [cytoplasm]
   Genes: KLMA_80006

17025. antiport: H+ vs L-valine [e]<=>[c] (r_1475_8_rvs)
   L-valine [cytoplasm] + H+ [extracellular] → H+ [cytoplasm] + L-valine [extracellular]
   Genes: KLMA_80071

17026. symport: H+, L-valine [e]=>[c] (r_1379_3)
   H+ [extracellular] + L-valine [extracellular] → H+ [cytoplasm] + L-valine [cytoplasm]
   Genes: KLMA_10102

17027. antiport: H+ vs L-valine [e]<=>[c] (r_1475_9_rvs)
   L-valine [cytoplasm] + H+ [extracellular] → H+ [cytoplasm] + L-valine [extracellular]
   Genes: KLMA_10009

17028. symport: H+, L-valine [e]=>[c] (r_1379_30)
   H+ [extracellular] + L-valine [extracellular] → H+ [cytoplasm] + L-valine [cytoplasm]
   Genes: KLMA_80007

17029. diffusion: L-valine [e]<=>[c] (r_1667_rvs)
   L-valine [cytoplasm] → L-valine [extracellular]
   Genes: KLMA_10311

17030. symport: H+, L-valine [e]=>[c] (r_1379_31)
   H+ [extracellular] + L-valine [extracellular] → H+ [cytoplasm] + L-valine [cytoplasm]
   Genes: KLMA_60557

17031. symport: H+, L-valine [e]=>[c] (r_1379_4)
   H+ [extracellular] + L-valine [extracellular] → H+ [cytoplasm] + L-valine [cytoplasm]
   Genes: KLMA_70424

17032. symport: H+, L-valine [e]=>[c] (r_1379_5)
   H+ [extracellular] + L-valine [extracellular] → H+ [cytoplasm] + L-valine [cytoplasm]
   Genes: KLMA_80233

17033. symport: H+, L-valine [e]=>[c] (r_1379_6)
   H+ [extracellular] + L-valine [extracellular] → H+ [cytoplasm] + L-valine [cytoplasm]
   Genes: KLMA_70152

17034. symport: H+, L-valine [e]=>[c] (r_1379_7)
   H+ [extracellular] + L-valine [extracellular] → H+ [cytoplasm] + L-valine [cytoplasm]
   Genes: KLMA_80122

17035. symport: H+, L-valine [e]=>[c] (r_1379_8)
   H+ [extracellular] + L-valine [extracellular] → H+ [cytoplasm] + L-valine [cytoplasm]
   Genes: KLMA_40123

17036. symport: H+, L-valine [e]=>[c] (r_1379_9)
   H+ [extracellular] + L-valine [extracellular] → H+ [cytoplasm] + L-valine [cytoplasm]
   Genes: KLMA_10005

17037. antiport: H+ vs L-valine [e]<=>[c] (r_1475_10_fwd)
   H+ [cytoplasm] + L-valine [extracellular] → L-valine [cytoplasm] + H+ [extracellular]
   Genes: KLMA_30001

17038. antiport: H+ vs L-valine [e]<=>[c] (r_1475_11_fwd)
   H+ [cytoplasm] + L-valine [extracellular] → L-valine [cytoplasm] + H+ [extracellular]
   Genes: KLMA_50001

17039. antiport: H+ vs L-valine [e]<=>[c] (r_1475_12_fwd)
   H+ [cytoplasm] + L-valine [extracellular] → L-valine [cytoplasm] + H+ [extracellular]
   Genes: KLMA_60558

17040. antiport: H+ vs L-valine [e]<=>[c] (r_1475_13_fwd)
   H+ [cytoplasm] + L-valine [extracellular] → L-valine [cytoplasm] + H+ [extracellular]
   Genes: KLMA_70001

17041. antiport: H+ vs L-valine [e]<=>[c] (r_1475_14_fwd)
   H+ [cytoplasm] + L-valine [extracellular] → L-valine [cytoplasm] + H+ [extracellular]
   Genes: KLMA_20366

17042. antiport: H+ vs L-valine [e]<=>[c] (r_1475_15_fwd)
   H+ [cytoplasm] + L-valine [extracellular] → L-valine [cytoplasm] + H+ [extracellular]
   Genes: KLMA_30073

17043. antiport: H+ vs L-valine [e]<=>[c] (r_1475_16_fwd)
   H+ [cytoplasm] + L-valine [extracellular] → L-valine [cytoplasm] + H+ [extracellular]
   Genes: KLMA_50233

17044. antiport: H+ vs L-valine [e]<=>[c] (r_1475_17_fwd)
   H+ [cytoplasm] + L-valine [extracellular] → L-valine [cytoplasm] + H+ [extracellular]
   Genes: KLMA_50232

17045. antiport: H+ vs L-valine [e]<=>[c] (r_1475_18_fwd)
   H+ [cytoplasm] + L-valine [extracellular] → L-valine [cytoplasm] + H+ [extracellular]
   Genes: KLMA_10532

17046. antiport: H+ vs L-valine [e]<=>[c] (r_1475_19_fwd)
   H+ [cytoplasm] + L-valine [extracellular] → L-valine [cytoplasm] + H+ [extracellular]
   Genes: KLMA_40096

17047. antiport: H+ vs L-valine [e]<=>[c] (r_1475_1_fwd)
   H+ [cytoplasm] + L-valine [extracellular] → L-valine [cytoplasm] + H+ [extracellular]
   Genes: KLMA_80174

17048. antiport: H+ vs L-valine [e]<=>[c] (r_1475_20_fwd)
   H+ [cytoplasm] + L-valine [extracellular] → L-valine [cytoplasm] + H+ [extracellular]
   Genes: KLMA_20544

17049. antiport: H+ vs L-valine [e]<=>[c] (r_1475_21_fwd)
   H+ [cytoplasm] + L-valine [extracellular] → L-valine [cytoplasm] + H+ [extracellular]
   Genes: KLMA_20151

17050. antiport: H+ vs L-valine [e]<=>[c] (r_1475_22_fwd)
   H+ [cytoplasm] + L-valine [extracellular] → L-valine [cytoplasm] + H+ [extracellular]
   Genes: KLMA_40084

17051. antiport: H+ vs L-valine [e]<=>[c] (r_1475_23_fwd)
   H+ [cytoplasm] + L-valine [extracellular] → L-valine [cytoplasm] + H+ [extracellular]
   Genes: KLMA_50139

17052. antiport: H+ vs L-valine [e]<=>[c] (r_1475_2_fwd)
   H+ [cytoplasm] + L-valine [extracellular] → L-valine [cytoplasm] + H+ [extracellular]
   Genes: KLMA_40123

17053. antiport: H+ vs L-valine [e]<=>[c] (r_1475_3_fwd)
   H+ [cytoplasm] + L-valine [extracellular] → L-valine [cytoplasm] + H+ [extracellular]
   Genes: KLMA_60074

17054. antiport: H+ vs L-valine [e]<=>[c] (r_1475_4_fwd)
   H+ [cytoplasm] + L-valine [extracellular] → L-valine [cytoplasm] + H+ [extracellular]
   Genes: KLMA_10789

17055. antiport: H+ vs L-valine [e]<=>[c] (r_1475_5_fwd)
   H+ [cytoplasm] + L-valine [extracellular] → L-valine [cytoplasm] + H+ [extracellular]
   Genes: KLMA_10394

17056. antiport: H+ vs L-valine [e]<=>[c] (r_1475_6_fwd)
   H+ [cytoplasm] + L-valine [extracellular] → L-valine [cytoplasm] + H+ [extracellular]
   Genes: KLMA_10071

17057. antiport: H+ vs L-valine [e]<=>[c] (r_1475_7_fwd)
   H+ [cytoplasm] + L-valine [extracellular] → L-valine [cytoplasm] + H+ [extracellular]
   Genes: KLMA_80054

17058. antiport: H+ vs L-valine [e]<=>[c] (r_1475_8_fwd)
   H+ [cytoplasm] + L-valine [extracellular] → L-valine [cytoplasm] + H+ [extracellular]
   Genes: KLMA_80071

17059. antiport: H+ vs L-valine [e]<=>[c] (r_1475_9_fwd)
   H+ [cytoplasm] + L-valine [extracellular] → L-valine [cytoplasm] + H+ [extracellular]
   Genes: KLMA_10009

17060. diffusion: L-valine [e]<=>[c] (r_1667_fwd)
   L-valine [extracellular] → L-valine [cytoplasm]
   Genes: KLMA_10311

17061. active diffusion: laurate [c]=>[e] (r_1277_1)
   ATP [cytoplasm] + H2O [cytoplasm] + laurate [cytoplasm] → H+ [cytoplasm] + ADP [cytoplasm] + phosphate [cytoplasm] + laurate [extracellular]
   Genes: KLMA_20644

17062. antiport: H+ vs laurate [e]<=>[c] (r_1476_1_rvs)
   H+ [cytoplasm] + laurate [extracellular] → laurate [cytoplasm] + H+ [extracellular]
   Genes: KLMA_40084

17063. active diffusion: laurate [c]=>[e] (r_1277_2)
   ATP [cytoplasm] + H2O [cytoplasm] + laurate [cytoplasm] → H+ [cytoplasm] + ADP [cytoplasm] + phosphate [cytoplasm] + laurate [extracellular]
   Genes: KLMA_50118

17064. antiport: H+ vs laurate [e]<=>[c] (r_1476_2_rvs)
   H+ [cytoplasm] + laurate [extracellular] → laurate [cytoplasm] + H+ [extracellular]
   Genes: KLMA_50139

17065. active diffusion: laurate [c]=>[e] (r_1277_3)
   ATP [cytoplasm] + H2O [cytoplasm] + laurate [cytoplasm] → H+ [cytoplasm] + ADP [cytoplasm] + phosphate [cytoplasm] + laurate [extracellular]
   Genes: KLMA_70191

17066. diffusion: laurate [e]<=>[c] (r_1668_1_fwd)
   laurate [extracellular] → laurate [cytoplasm]
   Genes: KLMA_20691

17067. active diffusion: laurate [c]=>[e] (r_1277_4)
   ATP [cytoplasm] + H2O [cytoplasm] + laurate [cytoplasm] → H+ [cytoplasm] + ADP [cytoplasm] + phosphate [cytoplasm] + laurate [extracellular]
   Genes: KLMA_10710

17068. diffusion: laurate [e]<=>[c] (r_1668_2_fwd)
   laurate [extracellular] → laurate [cytoplasm]
   Genes: KLMA_60040

17069. active diffusion: laurate [c]=>[e] (r_1277_5)
   ATP [cytoplasm] + H2O [cytoplasm] + laurate [cytoplasm] → H+ [cytoplasm] + ADP [cytoplasm] + phosphate [cytoplasm] + laurate [extracellular]
   Genes: KLMA_50290

17070. diffusion: laurate [e]<=>[c] (r_1668_3_fwd)
   laurate [extracellular] → laurate [cytoplasm]
   Genes: KLMA_20423

17071. antiport: H+ vs laurate [e]<=>[c] (r_1476_1_fwd)
   laurate [cytoplasm] + H+ [extracellular] → H+ [cytoplasm] + laurate [extracellular]
   Genes: KLMA_40084

17072. diffusion: laurate [e]<=>[c] (r_1668_4_fwd)
   laurate [extracellular] → laurate [cytoplasm]
   Genes: KLMA_20459

17073. antiport: H+ vs laurate [e]<=>[c] (r_1476_2_fwd)
   laurate [cytoplasm] + H+ [extracellular] → H+ [cytoplasm] + laurate [extracellular]
   Genes: KLMA_50139

17074. diffusion: laurate [e]<=>[c] (r_1668_5_fwd)
   laurate [extracellular] → laurate [cytoplasm]
   Genes: KLMA_80367

17075. diffusion: laurate [e]<=>[c] (r_1668_1_rvs)
   laurate [cytoplasm] → laurate [extracellular]
   Genes: KLMA_20691

17076. diffusion: laurate [e]<=>[c] (r_1668_6_fwd)
   laurate [extracellular] → laurate [cytoplasm]
   Genes: KLMA_50592

17077. diffusion: laurate [e]<=>[c] (r_1668_2_rvs)
   laurate [cytoplasm] → laurate [extracellular]
   Genes: KLMA_60040

17078. diffusion: laurate [e]<=>[c] (r_1668_7_fwd)
   laurate [extracellular] → laurate [cytoplasm]
   Genes: KLMA_10712

17079. diffusion: laurate [e]<=>[c] (r_1668_3_rvs)
   laurate [cytoplasm] → laurate [extracellular]
   Genes: KLMA_20423

17080. diffusion: laurate [e]<=>[c] (r_1668_8_fwd)
   laurate [extracellular] → laurate [cytoplasm]
   Genes: KLMA_50274

17081. diffusion: laurate [e]<=>[c] (r_1668_4_rvs)
   laurate [cytoplasm] → laurate [extracellular]
   Genes: KLMA_20459

17082. diffusion: laurate [e]<=>[c] (r_1668_5_rvs)
   laurate [cytoplasm] → laurate [extracellular]
   Genes: KLMA_80367

17083. diffusion: laurate [e]<=>[c] (r_1668_6_rvs)
   laurate [cytoplasm] → laurate [extracellular]
   Genes: KLMA_50592

17084. diffusion: laurate [e]<=>[c] (r_1668_7_rvs)
   laurate [cytoplasm] → laurate [extracellular]
   Genes: KLMA_10712

17085. diffusion: laurate [e]<=>[c] (r_1668_8_rvs)
   laurate [cytoplasm] → laurate [extracellular]
   Genes: KLMA_50274

17086. active diffusion: myristate [c]=>[e] (r_1278_1)
   ATP [cytoplasm] + H2O [cytoplasm] + myristate [cytoplasm] → H+ [cytoplasm] + ADP [cytoplasm] + phosphate [cytoplasm] + myristate [extracellular]
   Genes: KLMA_20644

17087. diffusion: myristate [e]<=>[c] (r_1673_1_rvs)
   myristate [extracellular] → myristate [cytoplasm]
   Genes: KLMA_20691

17088. active diffusion: myristate [c]=>[e] (r_1278_2)
   ATP [cytoplasm] + H2O [cytoplasm] + myristate [cytoplasm] → H+ [cytoplasm] + ADP [cytoplasm] + phosphate [cytoplasm] + myristate [extracellular]
   Genes: KLMA_50118

17089. diffusion: myristate [e]<=>[c] (r_1673_2_rvs)
   myristate [extracellular] → myristate [cytoplasm]
   Genes: KLMA_20459

17090. active diffusion: myristate [c]=>[e] (r_1278_3)
   ATP [cytoplasm] + H2O [cytoplasm] + myristate [cytoplasm] → H+ [cytoplasm] + ADP [cytoplasm] + phosphate [cytoplasm] + myristate [extracellular]
   Genes: KLMA_70191

17091. diffusion: myristate [e]<=>[c] (r_1673_3_rvs)
   myristate [extracellular] → myristate [cytoplasm]
   Genes: KLMA_80367

17092. active diffusion: myristate [c]=>[e] (r_1278_4)
   ATP [cytoplasm] + H2O [cytoplasm] + myristate [cytoplasm] → H+ [cytoplasm] + ADP [cytoplasm] + phosphate [cytoplasm] + myristate [extracellular]
   Genes: KLMA_10710

17093. diffusion: myristate [e]<=>[c] (r_1673_4_rvs)
   myristate [extracellular] → myristate [cytoplasm]
   Genes: KLMA_50592

17094. active diffusion: myristate [c]=>[e] (r_1278_5)
   ATP [cytoplasm] + H2O [cytoplasm] + myristate [cytoplasm] → H+ [cytoplasm] + ADP [cytoplasm] + phosphate [cytoplasm] + myristate [extracellular]
   Genes: KLMA_50290

17095. diffusion: myristate [e]<=>[c] (r_1673_5_rvs)
   myristate [extracellular] → myristate [cytoplasm]
   Genes: KLMA_10712

17096. active diffusion: myristate [c]=>[m] (r_1279_1)
   H2O [mitochondrion] + ATP [mitochondrion] + myristate [cytoplasm] → H+ [mitochondrion] + ADP [mitochondrion] + phosphate [mitochondrion] + myristate [mitochondrion]
   Genes: KLMA_10257

17097. active diffusion: myristate [m]=>[c] (r_1280_1)
   H2O [mitochondrion] + ATP [mitochondrion] + myristate [mitochondrion] → H+ [mitochondrion] + ADP [mitochondrion] + phosphate [mitochondrion] + myristate [cytoplasm]
   Genes: KLMA_80322

17098. active diffusion: myristate [c]=>[m] (r_1279_2)
   H2O [mitochondrion] + ATP [mitochondrion] + myristate [cytoplasm] → H+ [mitochondrion] + ADP [mitochondrion] + phosphate [mitochondrion] + myristate [mitochondrion]
   Genes: KLMA_70251

17099. active diffusion: myristate [m]=>[c] (r_1280_10)
   H2O [mitochondrion] + ATP [mitochondrion] + myristate [mitochondrion] → H+ [mitochondrion] + ADP [mitochondrion] + phosphate [mitochondrion] + myristate [cytoplasm]
   Genes: KLMA_10811

17100. active diffusion: myristate [c]=>[m] (r_1279_3)
   H2O [mitochondrion] + ATP [mitochondrion] + myristate [cytoplasm] → H+ [mitochondrion] + ADP [mitochondrion] + phosphate [mitochondrion] + myristate [mitochondrion]
   Genes: KLMA_40573

17101. active diffusion: myristate [m]=>[c] (r_1280_11)
   H2O [mitochondrion] + ATP [mitochondrion] + myristate [mitochondrion] → H+ [mitochondrion] + ADP [mitochondrion] + phosphate [mitochondrion] + myristate [cytoplasm]
   Genes: KLMA_20093

17102. diffusion: myristate [c]=>[m] (r_1672)
   myristate [cytoplasm] → myristate [mitochondrion]
   Genes: KLMA_60104

17103. active diffusion: myristate [m]=>[c] (r_1280_12)
   H2O [mitochondrion] + ATP [mitochondrion] + myristate [mitochondrion] → H+ [mitochondrion] + ADP [mitochondrion] + phosphate [mitochondrion] + myristate [cytoplasm]
   Genes: KLMA_50087

17104. diffusion: myristate [e]<=>[c] (r_1673_1_fwd)
   myristate [cytoplasm] → myristate [extracellular]
   Genes: KLMA_20691

17105. diffusion: myristate [e]<=>[c] (r_1673_6_rvs)
   myristate [extracellular] → myristate [cytoplasm]
   Genes: KLMA_50274

17106. diffusion: myristate [e]<=>[c] (r_1673_2_fwd)
   myristate [cytoplasm] → myristate [extracellular]
   Genes: KLMA_20459

17107. diffusion: myristate [e]<=>[c] (r_1673_3_fwd)
   myristate [cytoplasm] → myristate [extracellular]
   Genes: KLMA_80367

17108. diffusion: myristate [e]<=>[c] (r_1673_4_fwd)
   myristate [cytoplasm] → myristate [extracellular]
   Genes: KLMA_50592

17109. diffusion: myristate [e]<=>[c] (r_1673_5_fwd)
   myristate [cytoplasm] → myristate [extracellular]
   Genes: KLMA_10712

17110. diffusion: myristate [e]<=>[c] (r_1673_6_fwd)
   myristate [cytoplasm] → myristate [extracellular]
   Genes: KLMA_50274

17111. diffusion: myristate [m]<=>[c] (r_1674_rvs)
   myristate [cytoplasm] → myristate [mitochondrion]
   Genes: KLMA_50482

17112. active diffusion: myristate [m]=>[c] (r_1280_13)
   H2O [mitochondrion] + ATP [mitochondrion] + myristate [mitochondrion] → H+ [mitochondrion] + ADP [mitochondrion] + phosphate [mitochondrion] + myristate [cytoplasm]
   Genes: KLMA_10353

17113. active diffusion: myristate [m]=>[c] (r_1280_14)
   H2O [mitochondrion] + ATP [mitochondrion] + myristate [mitochondrion] → H+ [mitochondrion] + ADP [mitochondrion] + phosphate [mitochondrion] + myristate [cytoplasm]
   Genes: KLMA_60294